One subsystem of EMBL GEMs Alistipes indistinctus YIT 12060, a genome-scale metabolic model of Alistipes indistinctus YIT 12060: 124 reactions and 12 genes.
The model file names no subsystems; reactions are grouped by the subsystem or pathway that their identifiers have in BiGG, VMH, KEGG or MetaCyc, so a group may be only a fragment of its pathway.

1. Acyl-(acyl carrier protein):phosphate acyltransferase (C12:0)
   Dodecanoyl-ACP (n-C12:0ACP) + H+ + Phosphate => Acyl carrier protein + Dodecanoly-phosphate (n-C12:0)  (cytosol)
   Genes: WP_083818339.1

2. Acyl-phosphate:glycerol-3-phosphate acyltransferase (C12:0)
   Dodecanoly-phosphate (n-C12:0) + Glycerol 3-phosphate => 1-dodecanoyl-sn-glycerol 3-phosphate + H+ + Phosphate  (cytosol)
   Genes: plsY [WP_009134227_1]

3. 1-tetradecanoyl-sn-glycerol 3-phosphate O-acyltransferase (n-C12:0), EC 2.3.1.51
   1-dodecanoyl-sn-glycerol 3-phosphate + Dodecanoyl-ACP (n-C12:0ACP) => Acyl carrier protein + 1,2-didodecanoyl-sn-glycerol 3-phosphate  (cytosol)
   Genes: NQ495_RS05275 [WP_009133993_1]

4. CDP-diacylglycerol synthetase (n-C12:0), EC 2.7.7.41
   CTP + H+ + 1,2-didodecanoyl-sn-glycerol 3-phosphate => CDP-1,2-didodecanoylglycerol + Diphosphate  (cytosol)
   Genes: NQ495_RS09200 [WP_009132948_1] or WP_083818332.1

5. Phosphatidylglycerol synthase (n-C12:0), EC 2.7.8.5
   CDP-1,2-didodecanoylglycerol + Glycerol 3-phosphate => CMP + H+ + Phosphatidylglycerophosphate (didodecanoyl, n-C12:0)  (cytosol)

6. Phosphatidylserine syntase (n-C12:0), EC 2.7.8.8
   CDP-1,2-didodecanoylglycerol + L-Serine => CMP + H+ + Phosphatidylserine (didodecanoyl, n-C12:0)  (cytosol)
   Genes: pssA [WP_009133290_1]

7. Phosphatidylserine decarboxylase (n-C12:0), EC 4.1.1.65
   H+ + Phosphatidylserine (didodecanoyl, n-C12:0) => CO2 + Phosphatidylethanolamine (didodecanoyl, n-C12:0)  (cytosol)
   Genes: NQ495_RS05730 [WP_009133906_1]

8. Acyl-(acyl carrier protein):phosphate acyltransferase (C14:0)
   H+ + Myristoyl-ACP (n-C14:0ACP) + Phosphate => Acyl carrier protein + Tetradecanoyl-phosphate (n-C14:0)  (cytosol)
   Genes: WP_083818339.1

9. Acyl-phosphate:glycerol-3-phosphate acyltransferase (C14:0)
   Glycerol 3-phosphate + Tetradecanoyl-phosphate (n-C14:0) => 1-tetradecanoyl-sn-glycerol 3-phosphate + H+ + Phosphate  (cytosol)
   Genes: plsY [WP_009134227_1]

10. 1-tetradecanoyl-sn-glycerol 3-phosphate O-acyltransferase (n-C14:0), EC 2.3.1.51
   1-tetradecanoyl-sn-glycerol 3-phosphate + Myristoyl-ACP (n-C14:0ACP) => Acyl carrier protein + 1,2-ditetradecanoyl-sn-glycerol 3-phosphate  (cytosol)
   Genes: NQ495_RS05275 [WP_009133993_1]

11. CDP-diacylglycerol synthetase (n-C14:0), EC 2.7.7.41
   CTP + H+ + 1,2-ditetradecanoyl-sn-glycerol 3-phosphate => CDP-1,2-ditetradecanoylglycerol + Diphosphate  (cytosol)
   Genes: NQ495_RS09200 [WP_009132948_1] or WP_083818332.1

12. Phosphatidylglycerol synthase (n-C14:0)
   CDP-1,2-ditetradecanoylglycerol + Glycerol 3-phosphate => CMP + H+ + Phosphatidylglycerophosphate (ditetradecanoyl, n-C14:0)  (cytosol)

13. Phosphatidylserine syntase (n-C14:0)
   CDP-1,2-ditetradecanoylglycerol + L-Serine => CMP + H+ + Phosphatidylserine (ditetradecanoyl, n-C14:0)  (cytosol)
   Genes: pssA [WP_009133290_1]

14. Phosphatidylserine decarboxylase (n-C14:0)
   H+ + Phosphatidylserine (ditetradecanoyl, n-C14:0) => CO2 + Phosphatidylethanolamine (ditetradecanoyl, n-C14:0)  (cytosol)
   Genes: NQ495_RS05730 [WP_009133906_1]

15. Acyl-(acyl carrier protein):phosphate acyltransferase (C14:1)
   H+ + Phosphate + Cis-tetradec-7-enoyl-[acyl-carrier protein] (n-C14:1) => Acyl carrier protein + Tetradecanoyl-phosphate (n-C14:1)  (cytosol)
   Genes: WP_083818339.1

16. Acyl-phosphate:glycerol-3-phosphate acyltransferase (C14:1)
   Glycerol 3-phosphate + Tetradecanoyl-phosphate (n-C14:1) => 1-tetradec-7-enoyl-sn-glycerol 3-phosphate + H+ + Phosphate  (cytosol)
   Genes: plsY [WP_009134227_1]

17. 1-tetradec-7-enoyl-sn-glycerol 3-phosphate O-acyltransferase (n-C14:1), EC 2.3.1.51
   1-tetradec-7-enoyl-sn-glycerol 3-phosphate + Cis-tetradec-7-enoyl-[acyl-carrier protein] (n-C14:1) => Acyl carrier protein + 1,2-ditetradec-7-enoyl-sn-glycerol 3-phosphate  (cytosol)
   Genes: NQ495_RS05275 [WP_009133993_1]

18. CDP-diacylglycerol synthetase (n-C14:1), EC 2.7.7.41
   CTP + H+ + 1,2-ditetradec-7-enoyl-sn-glycerol 3-phosphate => CDP-1,2-ditetradec-7-enoylglycerol + Diphosphate  (cytosol)
   Genes: WP_083818332.1

19. Phosphatidylserine syntase (n-C14:1)
   CDP-1,2-ditetradec-7-enoylglycerol + L-Serine => CMP + H+ + Phosphatidylserine (ditetradec-7-enoyl, n-C14:1)  (cytosol)
   Genes: pssA [WP_009133290_1]

20. Phosphatidylserine decarboxylase (n-C14:1)
   H+ + Phosphatidylserine (ditetradec-7-enoyl, n-C14:1) => CO2 + Phosphatidylethanolamine (ditetradec-7-enoyl, n-C14:1)  (cytosol)
   Genes: NQ495_RS05730 [WP_009133906_1]

21. Acyl-(acyl carrier protein):phosphate acyltransferase (C16:0)
   H+ + Palmitoyl-ACP (n-C16:0ACP) + Phosphate => Acyl carrier protein + Hexadecanoyl-phosphate (n-C16:0)  (cytosol)
   Genes: WP_083818339.1

22. Acyl-phosphate:glycerol-3-phosphate acyltransferase (C16:0)
   Glycerol 3-phosphate + Hexadecanoyl-phosphate (n-C16:0) => 1-hexadecanoyl-sn-glycerol 3-phosphate + H+ + Phosphate  (cytosol)
   Genes: plsY [WP_009134227_1]

23. 1-hexadecanoyl-sn-glycerol 3-phosphate O-acyltransferase (n-C16:0), EC 2.3.1.51
   1-hexadecanoyl-sn-glycerol 3-phosphate + Palmitoyl-ACP (n-C16:0ACP) => Acyl carrier protein + 1,2-dihexadecanoyl-sn-glycerol 3-phosphate  (cytosol)
   Genes: NQ495_RS05275 [WP_009133993_1]

24. CDP-diacylglycerol synthetase (n-C16:0), EC 2.7.7.41
   CTP + H+ + 1,2-dihexadecanoyl-sn-glycerol 3-phosphate => CDP-1,2-dihexadecanoylglycerol + Diphosphate  (cytosol)
   Genes: NQ495_RS09200 [WP_009132948_1] or WP_083818332.1

25. Phosphatidylglycerol synthase (n-C16:0), EC 2.7.8.5
   CDP-1,2-dihexadecanoylglycerol + Glycerol 3-phosphate => CMP + H+ + Phosphatidylglycerophosphate (dihexadecanoyl, n-C16:0)  (cytosol)

26. Phosphatidylserine syntase (n-C16:0), EC 2.7.8.8
   CDP-1,2-dihexadecanoylglycerol + L-Serine => CMP + H+ + Phosphatidylserine (dihexadecanoyl, n-C16:0)  (cytosol)
   Genes: pssA [WP_009133290_1]

27. Phosphatidylserine decarboxylase (n-C16:0), EC 4.1.1.65
   H+ + Phosphatidylserine (dihexadecanoyl, n-C16:0) => CO2 + Phosphatidylethanolamine (dihexadecanoyl, n-C16:0)  (cytosol)
   Genes: NQ495_RS05730 [WP_009133906_1]

28. Acyl-(acyl carrier protein):phosphate acyltransferase (C16:1)
   H+ + Cis-hexadec-9-enoyl-[acyl-carrier protein] (n-C16:1) + Phosphate => Acyl carrier protein + Hexadecanoyl-phosphate (n-C16:1)  (cytosol)
   Genes: WP_083818339.1

29. Acyl-phosphate:glycerol-3-phosphate acyltransferase (C16:1)
   Glycerol 3-phosphate + Hexadecanoyl-phosphate (n-C16:1) => 1-hexadec-9-enoyl-sn-glycerol 3-phosphate + H+ + Phosphate  (cytosol)
   Genes: plsY [WP_009134227_1]

30. 1-hexadec-7-enoyl-sn-glycerol 3-phosphate O-acyltransferase (n-C16:1), EC 2.3.1.51
   1-hexadec-9-enoyl-sn-glycerol 3-phosphate + Cis-hexadec-9-enoyl-[acyl-carrier protein] (n-C16:1) => Acyl carrier protein + 1,2-dihexadec-9-enoyl-sn-glycerol 3-phosphate  (cytosol)
   Genes: NQ495_RS05275 [WP_009133993_1]

31. CDP-diacylglycerol synthetase (n-C16:1), EC 2.7.7.41
   CTP + H+ + 1,2-dihexadec-9-enoyl-sn-glycerol 3-phosphate => CDP-1,2-dihexadec-9-enoylglycerol + Diphosphate  (cytosol)
   Genes: NQ495_RS09200 [WP_009132948_1] or WP_083818332.1

32. Phosphatidylglycerol synthase (n-C16:1), EC 2.7.8.5
   CDP-1,2-dihexadec-9-enoylglycerol + Glycerol 3-phosphate => CMP + H+ + Phosphatidylglycerophosphate (dihexadec-9-enoyl, n-C16:1)  (cytosol)

33. Phosphatidylserine syntase (n-C16:1), EC 2.7.8.8
   CDP-1,2-dihexadec-9-enoylglycerol + L-Serine => CMP + H+ + Phosphatidylserine (dihexadec-9-enoyl, n-C16:1)  (cytosol)
   Genes: pssA [WP_009133290_1]

34. Phosphatidylserine decarboxylase (n-C16:1), EC 4.1.1.65
   H+ + Phosphatidylserine (dihexadec-9-enoyl, n-C16:1) => CO2 + Phosphatidylethanolamine (dihexadec-9enoyl, n-C16:1)  (cytosol)
   Genes: NQ495_RS05730 [WP_009133906_1]

35. Acyl-(acyl carrier protein):phosphate acyltransferase (C18:0)
   H+ + Octadecanoyl-ACP (n-C18:0ACP) + Phosphate => Acyl carrier protein + Octadecanoyl-phosphate (n-C18:0)  (cytosol)
   Genes: WP_083818339.1

36. Acyl-phosphate:glycerol-3-phosphate acyltransferase (C18:0)
   Glycerol 3-phosphate + Octadecanoyl-phosphate (n-C18:0) => 1-octadecanoyl-sn-glycerol 3-phosphate + H+ + Phosphate  (cytosol)
   Genes: plsY [WP_009134227_1]

37. 1-octadecanoyl-sn-glycerol 3-phosphate O-acyltransferase (n-C18:0), EC 2.3.1.51
   1-octadecanoyl-sn-glycerol 3-phosphate + Octadecanoyl-ACP (n-C18:0ACP) => Acyl carrier protein + 1,2-dioctadecanoyl-sn-glycerol 3-phosphate  (cytosol)
   Genes: NQ495_RS05275 [WP_009133993_1]

38. CDP-diacylglycerol synthetase (n-C18:0), EC 2.7.7.41
   CTP + H+ + 1,2-dioctadecanoyl-sn-glycerol 3-phosphate => CDP-1,2-dioctadecanoylglycerol + Diphosphate  (cytosol)
   Genes: NQ495_RS09200 [WP_009132948_1] or WP_083818332.1

39. Phosphatidylglycerol synthase (n-C18:0), EC 2.7.8.5
   CDP-1,2-dioctadecanoylglycerol + Glycerol 3-phosphate => CMP + H+ + Phosphatidylglycerophosphate (dioctadecanoyl, n-C18:0)  (cytosol)

40. Phosphatidylserine syntase (n-C18:0), EC 2.7.8.8
   CDP-1,2-dioctadecanoylglycerol + L-Serine => CMP + H+ + Phosphatidylserine (dioctadecanoyl, n-C18:0)  (cytosol)
   Genes: pssA [WP_009133290_1]

41. Phosphatidylserine decarboxylase (n-C18:0), EC 4.1.1.65
   H+ + Phosphatidylserine (dioctadecanoyl, n-C18:0) => CO2 + Phosphatidylethanolamine (dioctadecanoyl, n-C18:0)  (cytosol)
   Genes: NQ495_RS05730 [WP_009133906_1]

42. Acyl-(acyl carrier protein):phosphate acyltransferase (C18:1)
   H+ + Cis-octadec-11-enoyl-[acyl-carrier protein] (n-C18:1) + Phosphate => Acyl carrier protein + Octadecanoyl-phosphate (n-C18:1)  (cytosol)
   Genes: WP_083818339.1

43. Acyl-phosphate:glycerol-3-phosphate acyltransferase (C18:1)
   Glycerol 3-phosphate + Octadecanoyl-phosphate (n-C18:1) => 1-octadec-11-enoyl-sn-glycerol 3-phosphate + H+ + Phosphate  (cytosol)
   Genes: plsY [WP_009134227_1]

44. 1-octadec-7-enoyl-sn-glycerol 3-phosphate O-acyltransferase (n-C18:1), EC 2.3.1.51
   1-octadec-11-enoyl-sn-glycerol 3-phosphate + Cis-octadec-11-enoyl-[acyl-carrier protein] (n-C18:1) => Acyl carrier protein + 1,2-dioctadec-11-enoyl-sn-glycerol 3-phosphate  (cytosol)
   Genes: NQ495_RS05275 [WP_009133993_1]

45. CDP-diacylglycerol synthetase (n-C18:1), EC 2.7.7.41
   CTP + H+ + 1,2-dioctadec-11-enoyl-sn-glycerol 3-phosphate => CDP-1,2-dioctadec-11-enoylglycerol + Diphosphate  (cytosol)
   Genes: NQ495_RS09200 [WP_009132948_1] or WP_083818332.1

46. Phosphatidylglycerol synthase (n-C18:1), EC 2.7.8.5
   CDP-1,2-dioctadec-11-enoylglycerol + Glycerol 3-phosphate => CMP + H+ + Phosphatidylglycerophosphate (dioctadec-11-enoyl, n-C18:1)  (cytosol)

47. Phosphatidylserine syntase (n-C18:1), EC 2.7.8.8
   CDP-1,2-dioctadec-11-enoylglycerol + L-Serine => CMP + H+ + Phosphatidylserine (dioctadec-11-enoyl, n-C18:1)  (cytosol)
   Genes: pssA [WP_009133290_1]

48. Phosphatidylserine decarboxylase (n-C18:1), EC 4.1.1.65
   H+ + Phosphatidylserine (dioctadec-11-enoyl, n-C18:1) => CO2 + Phosphatidylethanolamine (dioctadec-11-enoyl, n-C18:1)  (cytosol)
   Genes: NQ495_RS05730 [WP_009133906_1]

49. Aldose reductase (acetol)
   Acetol + H+ + NADH => (R)-Propane-1,2-diol + NAD+  (cytosol)

50. Diacylglycerol kinase (n-C16:1)
   1,2-Diacyl-sn-glycerol (dihexadec-9-enoyl, n-C16:1) + ATP => ADP + H+ + 1,2-dihexadec-9-enoyl-sn-glycerol 3-phosphate  (cytosol)

51. Diacylglycerol kinase (n-C18:1)
   1,2-Diacyl-sn-glycerol (dioctadec-11-enoyl, n-C18:1) + ATP => ADP + H+ + 1,2-dioctadec-11-enoyl-sn-glycerol 3-phosphate  (cytosol)

52. Lysophospholipase L2 (2-acylglycerophosphotidate, n-C12:0), EC 3.1.1.5
   2-dodecanoyl-sn-glycerol 3-phosphate + H2O => Dodecanoate (n-C12:0) + Glycerol 3-phosphate + 2 H+  (cytosol)

53. 2-acyl-glycerophospho-ethanolamine acyltransferase (n-C12:0)
   2-Acyl-sn-glycero-3-phosphoethanolamine (n-C12:0) + ATP + Dodecanoate (n-C12:0) => AMP + Phosphatidylethanolamine (didodecanoyl, n-C12:0) + Diphosphate  (cytosol)
   Genes: NQ495_RS07395 [WP_009133585_1] or NQ495_RS05595 [WP_040294200_1]

54. 2-acyl-glycerophospho-glycerol acyltransferase (n-C12:0)
   2-Acyl-sn-glycero-3-phosphoglycerol (n-C12:0) + ATP + Dodecanoate (n-C12:0) => AMP + Phosphatidylglycerol (didodecanoyl, n-C12:0) + Diphosphate  (cytosol)
   Genes: NQ495_RS07395 [WP_009133585_1] or NQ495_RS05595 [WP_040294200_1]

55. Glycerol-3-phosphate acyltransferase (C12:0), EC 2.3.1.15
   Dodecanoyl-ACP (n-C12:0ACP) + Glycerol 3-phosphate => 1-dodecanoyl-sn-glycerol 3-phosphate + Acyl carrier protein  (cytosol)
   Genes: WP_083818339.1

56. Glycerol-3-phosphate acyltransferase (C14:0), EC 2.3.1.15
   Glycerol 3-phosphate + Myristoyl-ACP (n-C14:0ACP) => 1-tetradecanoyl-sn-glycerol 3-phosphate + Acyl carrier protein  (cytosol)
   Genes: WP_083818339.1

57. Glycerol-3-phosphate acyltransferase (C16:0), EC 2.3.1.15
   Glycerol 3-phosphate + Palmitoyl-ACP (n-C16:0ACP) => 1-hexadecanoyl-sn-glycerol 3-phosphate + Acyl carrier protein  (cytosol)
   Genes: WP_083818339.1

58. Glycerol-3-phosphate acyltransferase (C16:1), EC 2.3.1.15
   Glycerol 3-phosphate + Cis-hexadec-9-enoyl-[acyl-carrier protein] (n-C16:1) => 1-hexadec-9-enoyl-sn-glycerol 3-phosphate + Acyl carrier protein  (cytosol)
   Genes: WP_083818339.1

59. Glycerol-3-phosphate acyltransferase (C18:0), EC 2.3.1.15
   Glycerol 3-phosphate + Octadecanoyl-ACP (n-C18:0ACP) => 1-octadecanoyl-sn-glycerol 3-phosphate + Acyl carrier protein  (cytosol)
   Genes: WP_083818339.1

60. Glycerol-3-phosphate acyltransferase (C18:1), EC 2.3.1.15
   Glycerol 3-phosphate + Cis-octadec-11-enoyl-[acyl-carrier protein] (n-C18:1) => 1-octadec-11-enoyl-sn-glycerol 3-phosphate + Acyl carrier protein  (cytosol)
   Genes: WP_083818339.1

61. Glycerol-3-phosphate dehydrogenase (NAD), EC 1.1.1.94
   Glycerol 3-phosphate + NAD+ <=> Dihydroxyacetone phosphate + H+ + NADH  (cytosol)
   Genes: NQ495_RS04650 [WP_009134116_1]

62. Lysophospholipase L2 (2-acylglycerophosphotidate, n-C14:0), EC 3.1.1.5
   2-tetradecanoyl-sn-glycerol 3-phosphate + H2O => Glycerol 3-phosphate + 2 H+ + Tetradecanoate (n-C14:0)  (cytosol)

63. 2-acyl-glycerophospho-ethanolamine acyltransferase (n-C14:0)
   2-Acyl-sn-glycero-3-phosphoethanolamine (n-C14:0) + ATP + Tetradecanoate (n-C14:0) => AMP + Phosphatidylethanolamine (ditetradecanoyl, n-C14:0) + Diphosphate  (cytosol)
   Genes: NQ495_RS07395 [WP_009133585_1] or NQ495_RS05595 [WP_040294200_1]

64. 2-acyl-glycerophospho-glycerol acyltransferase (n-C14:0)
   2-Acyl-sn-glycero-3-phosphoglycerol (n-C14:0) + ATP + Tetradecanoate (n-C14:0) => AMP + Phosphatidylglycerol (ditetradecanoyl, n-C14:0) + Diphosphate  (cytosol)
   Genes: NQ495_RS07395 [WP_009133585_1] or NQ495_RS05595 [WP_040294200_1]

65. Lysophospholipase L2 (2-acylglycerophosphotidate, n-C14:1), EC 3.1.1.5
   2-tetradec-7-enoyl-sn-glycerol 3-phosphate + H2O => Glycerol 3-phosphate + 2 H+ + Tetradecenoate (n-C14:1)  (cytosol)

66. 2-acyl-glycerophospho-ethanolamine acyltransferase (n-C14:1)
   2-Acyl-sn-glycero-3-phosphoethanolamine (n-C14:1) + ATP + Tetradecenoate (n-C14:1) => AMP + Phosphatidylethanolamine (ditetradec-7-enoyl, n-C14:1) + Diphosphate  (cytosol)
   Genes: NQ495_RS07395 [WP_009133585_1] or NQ495_RS05595 [WP_040294200_1]

67. 2-acyl-glycerophospho-glycerol acyltransferase (n-C14:1)
   2-Acyl-sn-glycero-3-phosphoglycerol (n-C14:1) + ATP + Tetradecenoate (n-C14:1) => AMP + Phosphatidylglycerol (ditetradec-7-enoyl, n-C14:1) + Diphosphate  (cytosol)
   Genes: NQ495_RS07395 [WP_009133585_1] or NQ495_RS05595 [WP_040294200_1]

68. Lysophospholipase L2 (2-acylglycerophosphotidate, n-C18:0), EC 3.1.1.5
   2-octadecanoyl-sn-glycerol 3-phosphate + H2O => Glycerol 3-phosphate + 2 H+ + Octadecanoate (n-C18:0)  (cytosol)

69. 2-acyl-glycerophospho-ethanolamine acyltransferase (n-C18:0), EC 2.3.1.40
   2-Acyl-sn-glycero-3-phosphoethanolamine (n-C18:0) + ATP + Octadecanoate (n-C18:0) => AMP + Phosphatidylethanolamine (dioctadecanoyl, n-C18:0) + Diphosphate  (cytosol)
   Genes: NQ495_RS07395 [WP_009133585_1] or NQ495_RS05595 [WP_040294200_1]

70. 2-acyl-glycerophospho-glycerol acyltransferase (n-C18:0)
   2-Acyl-sn-glycero-3-phosphoglycerol (n-C18:0) + ATP + Octadecanoate (n-C18:0) => AMP + Phosphatidylglycerol (dioctadecanoyl, n-C18:0) + Diphosphate  (cytosol)
   Genes: NQ495_RS07395 [WP_009133585_1] or NQ495_RS05595 [WP_040294200_1]

71. Lysophospholipase L2 (2-acylglycerophosphotidate, n-C18:1)
   2-octadec-11-enoyl-sn-glycerol 3-phosphate + H2O => Glycerol 3-phosphate + 2 H+ + Octadecenoate (n-C18:1)  (cytosol)

72. 2-acyl-glycerophospho-ethanolamine acyltransferase (n-C18:1)
   2-Acyl-sn-glycero-3-phosphoethanolamine (n-C18:1) + ATP + Octadecenoate (n-C18:1) => AMP + Phosphatidylethanolamine (dioctadec-11-enoyl, n-C18:1) + Diphosphate  (cytosol)
   Genes: NQ495_RS07395 [WP_009133585_1] or NQ495_RS05595 [WP_040294200_1]

73. 2-acyl-glycerophospho-glycerol acyltransferase (n-C18:1)
   2-Acyl-sn-glycero-3-phosphoglycerol (n-C18:1) + ATP + Octadecenoate (n-C18:1) => AMP + Phosphatidylglycerol (dioctadec-11-enoyl, n-C18:1) + Diphosphate  (cytosol)
   Genes: NQ495_RS07395 [WP_009133585_1] or NQ495_RS05595 [WP_040294200_1]

74. Lysophospholipase L2 (2-acylglycerophosphoethanolamine, n-C12:0)
   2-Acyl-sn-glycero-3-phosphoethanolamine (n-C12:0) + H2O => Dodecanoate (n-C12:0) + Sn-Glycero-3-phosphoethanolamine + H+  (cytosol)

75. Glycerophosphodiester phosphodiesterase (Glycerophosphoethanolamine), EC 3.1.4.46
   Sn-Glycero-3-phosphoethanolamine + H2O => Ethanolamine + Glycerol 3-phosphate + H+  (cytosol)
   Genes: NQ495_RS06280 [WP_083818331_1]

76. Lysophospholipase L2 (2-acylglycerophosphoethanolamine, n-C14:0)
   2-Acyl-sn-glycero-3-phosphoethanolamine (n-C14:0) + H2O => Sn-Glycero-3-phosphoethanolamine + H+ + Tetradecanoate (n-C14:0)  (cytosol)

77. Lysophospholipase L2 (2-acylglycerophosphoethanolamine, n-C14:1)
   2-Acyl-sn-glycero-3-phosphoethanolamine (n-C14:1) + H2O => Sn-Glycero-3-phosphoethanolamine + H+ + Tetradecenoate (n-C14:1)  (cytosol)

78. Lysophospholipase L2 (2-acylglycerophosphoethanolamine, n-C16:1)
   2-Acyl-sn-glycero-3-phosphoethanolamine (n-C16:1) + H2O => Sn-Glycero-3-phosphoethanolamine + H+ + Hexadecenoate (n-C16:1)  (cytosol)

79. 2-acyl-glycerophospho-ethanolamine acyltransferase (n-C16:1)
   2-Acyl-sn-glycero-3-phosphoethanolamine (n-C16:1) + ATP + Hexadecenoate (n-C16:1) => AMP + Phosphatidylethanolamine (dihexadec-9enoyl, n-C16:1) + Diphosphate  (cytosol)
   Genes: NQ495_RS07395 [WP_009133585_1] or NQ495_RS05595 [WP_040294200_1]

80. 2-acyl-glycerophospho-glycerol acyltransferase (n-C16:1)
   2-Acyl-sn-glycero-3-phosphoglycerol (n-C16:1) + ATP + Hexadecenoate (n-C16:1) => AMP + Phosphatidylglycerol (dihexadec-9-enoyl, n-C16:1) + Diphosphate  (cytosol)
   Genes: NQ495_RS07395 [WP_009133585_1] or NQ495_RS05595 [WP_040294200_1]

81. Lysophospholipase L2 (2-acylglycerophosphoethanolamine, n-C18:0), EC 3.1.1.5
   2-Acyl-sn-glycero-3-phosphoethanolamine (n-C18:0) + H2O => Sn-Glycero-3-phosphoethanolamine + H+ + Octadecanoate (n-C18:0)  (cytosol)

82. Lysophospholipase L2 (2-acylglycerophosphoethanolamine, n-C18:1)
   2-Acyl-sn-glycero-3-phosphoethanolamine (n-C18:1) + H2O => Sn-Glycero-3-phosphoethanolamine + H+ + Octadecenoate (n-C18:1)  (cytosol)

83. Lysophospholipase L2 (2-acylglycerophosphoglycerol, n-C12:0)
   2-Acyl-sn-glycero-3-phosphoglycerol (n-C12:0) + H2O => Dodecanoate (n-C12:0) + Glycerophosphoglycerol + H+  (cytosol)

84. Glycerophosphodiester phosphodiesterase (Glycerophosphoglycerol), EC 3.1.4.46
   Glycerophosphoglycerol + H2O => Glycerol + Glycerol 3-phosphate + H+  (cytosol)
   Genes: NQ495_RS06280 [WP_083818331_1]

85. Lysophospholipase L2 (2-acylglycerophosphoglycerol, n-C14:0)
   2-Acyl-sn-glycero-3-phosphoglycerol (n-C14:0) + H2O => Glycerophosphoglycerol + H+ + Tetradecanoate (n-C14:0)  (cytosol)

86. Lysophospholipase L2 (2-acylglycerophosphoglycerol, n-C16:0)
   2-Acyl-sn-glycero-3-phosphoglycerol (n-C16:0) + H2O => Glycerophosphoglycerol + H+ + Hexadecanoate (n-C16:0)  (cytosol)

87. 2-acyl-glycerophospho-ethanolamine acyltransferase (n-C16:0), EC 2.3.1.40
   2-Acyl-sn-glycero-3-phosphoethanolamine (n-C16:0) + ATP + Hexadecanoate (n-C16:0) => AMP + Phosphatidylethanolamine (dihexadecanoyl, n-C16:0) + Diphosphate  (cytosol)
   Genes: NQ495_RS07395 [WP_009133585_1] or NQ495_RS05595 [WP_040294200_1]

88. 2-acyl-glycerophospho-glycerol acyltransferase (n-C16:0)
   2-Acyl-sn-glycero-3-phosphoglycerol (n-C16:0) + ATP + Hexadecanoate (n-C16:0) => AMP + Phosphatidylglycerol (dihexadecanoyl, n-C16:0) + Diphosphate  (cytosol)
   Genes: NQ495_RS07395 [WP_009133585_1] or NQ495_RS05595 [WP_040294200_1]

89. Lysophospholipase L2 (2-acylglycerophosphoglycerol, n-C16:1)
   2-Acyl-sn-glycero-3-phosphoglycerol (n-C16:1) + H2O => Glycerophosphoglycerol + H+ + Hexadecenoate (n-C16:1)  (cytosol)

90. Lysophospholipase L2 (2-acylglycerophosphoglycerol, n-C18:0)
   2-Acyl-sn-glycero-3-phosphoglycerol (n-C18:0) + H2O => Glycerophosphoglycerol + H+ + Octadecanoate (n-C18:0)  (cytosol)

91. Lysophospholipase L2 (2-acylglycerophosphoglycerol, n-C18:1)
   2-Acyl-sn-glycero-3-phosphoglycerol (n-C18:1) + H2O => Glycerophosphoglycerol + H+ + Octadecenoate (n-C18:1)  (cytosol)

92. Phosphatidate phosphatase (periplasmic, n-C18:1)
   H2O + 1,2-dioctadec-11-enoyl-sn-glycerol 3-phosphate => 1,2-Diacyl-sn-glycerol (dioctadec-11-enoyl, n-C18:1) + Phosphate  (periplasm)

93. Phosphatidylglycerol phosphate phosphatase (periplasm, n-C14:0), EC 3.1.3.27
   H2O + Phosphatidylglycerophosphate (didodecanoyl, n-C12:0) => Phosphatidylglycerol (didodecanoyl, n-C12:0) + Phosphate  (periplasm)

94. Phospholipase A1 (phosphatidylglycerol, n-C12:0) (periplasm)
   H2O + Phosphatidylglycerol (didodecanoyl, n-C12:0) => 2-Acyl-sn-glycero-3-phosphoglycerol (n-C12:0) + Dodecanoate (n-C12:0) + H+  (periplasm)
   Genes: NQ495_RS11200 [WP_009133354_1]

95. Phosphatidylglycerol phosphate phosphatase (periplasm, n-C14:0)
   H2O + Phosphatidylglycerophosphate (ditetradecanoyl, n-C14:0) => Phosphatidylglycerol (ditetradecanoyl, n-C14:0) + Phosphate  (periplasm)

96. Phospholipase A1 (phosphatidylglycerol, n-C14:0) (periplasm)
   H2O + Phosphatidylglycerol (ditetradecanoyl, n-C14:0) => 2-Acyl-sn-glycero-3-phosphoglycerol (n-C14:0) + H+ + Tetradecanoate (n-C14:0)  (periplasm)
   Genes: NQ495_RS11200 [WP_009133354_1]

97. Phosphatidylglycerol phosphate phosphatase (periplasm, n-C16:0), EC 3.1.3.27
   H2O + Phosphatidylglycerophosphate (dihexadecanoyl, n-C16:0) => Phosphatidylglycerol (dihexadecanoyl, n-C16:0) + Phosphate  (periplasm)

98. Phospholipase A1 (phosphatidylglycerol, n-C16:0) (periplasm)
   H2O + Phosphatidylglycerol (dihexadecanoyl, n-C16:0) => 2-Acyl-sn-glycero-3-phosphoglycerol (n-C16:0) + H+ + Hexadecanoate (n-C16:0)  (periplasm)
   Genes: NQ495_RS11200 [WP_009133354_1]

99. Phosphatidylglycerol phosphate phosphatase (periplasm, n-C16:1), EC 3.1.3.27
   H2O + Phosphatidylglycerophosphate (dihexadec-9-enoyl, n-C16:1) => Phosphatidylglycerol (dihexadec-9-enoyl, n-C16:1) + Phosphate  (periplasm)

100. Phospholipase A1 (phosphatidylglycerol, n-C16:1) (periplasm)
   H2O + Phosphatidylglycerol (dihexadec-9-enoyl, n-C16:1) => 2-Acyl-sn-glycero-3-phosphoglycerol (n-C16:1) + H+ + Hexadecenoate (n-C16:1)  (periplasm)
   Genes: NQ495_RS11200 [WP_009133354_1]

101. Phosphatidylglycerol phosphate phosphatase (periplasm, n-C18:0), EC 3.1.3.27
   H2O + Phosphatidylglycerophosphate (dioctadecanoyl, n-C18:0) => Phosphatidylglycerol (dioctadecanoyl, n-C18:0) + Phosphate  (periplasm)

102. Phospholipase A1 (phosphatidylglycerol, n-C18:0) (periplasm)
   H2O + Phosphatidylglycerol (dioctadecanoyl, n-C18:0) => 2-Acyl-sn-glycero-3-phosphoglycerol (n-C18:0) + H+ + Octadecanoate (n-C18:0)  (periplasm)
   Genes: NQ495_RS11200 [WP_009133354_1]

103. Phosphatidylglycerol phosphate phosphatase (periplasm, n-C18:1), EC 3.1.3.27
   H2O + Phosphatidylglycerophosphate (dioctadec-11-enoyl, n-C18:1) => Phosphatidylglycerol (dioctadec-11-enoyl, n-C18:1) + Phosphate  (periplasm)

104. Phospholipase A1 (phosphatidylglycerol, n-C18:1) (periplasm)
   H2O + Phosphatidylglycerol (dioctadec-11-enoyl, n-C18:1) => 2-Acyl-sn-glycero-3-phosphoglycerol (n-C18:1) + H+ + Octadecenoate (n-C18:1)  (periplasm)
   Genes: NQ495_RS11200 [WP_009133354_1]

105. Phospholipase A1 (phosphatidate, n-C12:0) (periplasm), EC 3.1.1.32
   H2O + 1,2-didodecanoyl-sn-glycerol 3-phosphate => 2-dodecanoyl-sn-glycerol 3-phosphate + Dodecanoate (n-C12:0)  (periplasm)
   Genes: NQ495_RS11200 [WP_009133354_1]

106. Phospholipase A1 (phosphatidate, n-C14:0) (periplasm), EC 3.1.1.32
   H2O + 1,2-ditetradecanoyl-sn-glycerol 3-phosphate => 2-tetradecanoyl-sn-glycerol 3-phosphate + Tetradecanoate (n-C14:0)  (periplasm)
   Genes: NQ495_RS11200 [WP_009133354_1]

107. Phospholipase A1 (phosphatidate, n-C14:1) (periplasm), EC 3.1.1.32
   H2O + 1,2-ditetradec-7-enoyl-sn-glycerol 3-phosphate => 2-tetradec-7-enoyl-sn-glycerol 3-phosphate + Tetradecenoate (n-C14:1)  (periplasm)
   Genes: NQ495_RS11200 [WP_009133354_1]

108. Phospholipase A1 (phosphatidate, n-C18:0) (periplasm), EC 3.1.1.32
   H2O + 1,2-dioctadecanoyl-sn-glycerol 3-phosphate => 2-octadecanoyl-sn-glycerol 3-phosphate + Octadecanoate (n-C18:0)  (periplasm)
   Genes: NQ495_RS11200 [WP_009133354_1]

109. Phospholipase A1 (phosphatidate, n-C18:1) (periplasm)
   H2O + 1,2-dioctadec-11-enoyl-sn-glycerol 3-phosphate => 2-octadec-11-enoyl-sn-glycerol 3-phosphate + Octadecenoate (n-C18:1)  (periplasm)
   Genes: NQ495_RS11200 [WP_009133354_1]

110. Phospholipase A1 (phosphatidylethanolamine, n-C12:0) (periplasm)
   H2O + Phosphatidylethanolamine (didodecanoyl, n-C12:0) => 2-Acyl-sn-glycero-3-phosphoethanolamine (n-C12:0) + Dodecanoate (n-C12:0) + H+  (periplasm)
   Genes: NQ495_RS11200 [WP_009133354_1]

111. Phospholipase A1 (phosphatidylethanolamine, n-C14:0) (periplasm)
   H2O + Phosphatidylethanolamine (ditetradecanoyl, n-C14:0) => 2-Acyl-sn-glycero-3-phosphoethanolamine (n-C14:0) + H+ + Tetradecanoate (n-C14:0)  (periplasm)
   Genes: NQ495_RS11200 [WP_009133354_1]

112. Phospholipase A1 (phosphatidylethanolamine, n-C14:1) (periplasm)
   H2O + Phosphatidylethanolamine (ditetradec-7-enoyl, n-C14:1) => 2-Acyl-sn-glycero-3-phosphoethanolamine (n-C14:1) + H+ + Tetradecenoate (n-C14:1)  (periplasm)
   Genes: NQ495_RS11200 [WP_009133354_1]

113. Phospholipase A1 (phosphatidylethanolamine, n-C16:0) (periplasm), EC 3.1.1.32
   H2O + Phosphatidylethanolamine (dihexadecanoyl, n-C16:0) => 2-Acyl-sn-glycero-3-phosphoethanolamine (n-C16:0) + H+ + Hexadecanoate (n-C16:0)  (periplasm)
   Genes: NQ495_RS11200 [WP_009133354_1]

114. Phospholipase A1 (phosphatidylethanolamine, n-C16:1) (periplasm)
   H2O + Phosphatidylethanolamine (dihexadec-9enoyl, n-C16:1) => 2-Acyl-sn-glycero-3-phosphoethanolamine (n-C16:1) + H+ + Hexadecenoate (n-C16:1)  (periplasm)
   Genes: NQ495_RS11200 [WP_009133354_1]

115. Phospholipase A1 (phosphatidylethanolamine, n-C18:0) (periplasm), EC 3.1.1.32
   H2O + Phosphatidylethanolamine (dioctadecanoyl, n-C18:0) => 2-Acyl-sn-glycero-3-phosphoethanolamine (n-C18:0) + H+ + Octadecanoate (n-C18:0)  (periplasm)
   Genes: NQ495_RS11200 [WP_009133354_1]

116. Phospholipase A1 (phosphatidylethanolamine, n-C18:1) (periplasm)
   H2O + Phosphatidylethanolamine (dioctadec-11-enoyl, n-C18:1) => 2-Acyl-sn-glycero-3-phosphoethanolamine (n-C18:1) + H+ + Octadecenoate (n-C18:1)  (periplasm)
   Genes: NQ495_RS11200 [WP_009133354_1]

117. Phospholipase A1 (phosphatidylglycerol, n-C14:1) (periplasm)
   H2O + Phosphatidylglycerol (ditetradec-7-enoyl, n-C14:1) => 2-Acyl-sn-glycero-3-phosphoglycerol (n-C14:1) + H+ + Tetradecenoate (n-C14:1)  (periplasm)
   Genes: NQ495_RS11200 [WP_009133354_1]

118. Phospholipase A2 (phosphatidate, n-C16:0) (periplasm), EC 3.1.1.4
   H2O + 1,2-dihexadecanoyl-sn-glycerol 3-phosphate => 1-hexadecanoyl-sn-glycerol 3-phosphate + H+ + Hexadecanoate (n-C16:0)  (periplasm)
   Genes: NQ495_RS11200 [WP_009133354_1]

119. Lysophospholipase L1 (2-acylglycerophosphotidate, n-C16:0) (periplasm), EC 3.1.1.5
   1-hexadecanoyl-sn-glycerol 3-phosphate + H2O => Glycerol 3-phosphate + H+ + Hexadecanoate (n-C16:0)  (periplasm)

120. Phospholipase A2 (phosphatidate, n-C16:1) (periplasm)
   H2O + 1,2-dihexadec-9-enoyl-sn-glycerol 3-phosphate => 1-hexadec-9-enoyl-sn-glycerol 3-phosphate + H+ + Hexadecenoate (n-C16:1)  (periplasm)
   Genes: NQ495_RS11200 [WP_009133354_1]

121. Lysophospholipase L1 (2-acylglycerophosphotidate, n-C16:1) (periplasm)
   1-hexadec-9-enoyl-sn-glycerol 3-phosphate + H2O => Glycerol 3-phosphate + H+ + Hexadecenoate (n-C16:1)  (periplasm)

122. Phospholipase A2 (phosphatidylethanolamine, n-C16:0) (periplasm)
   H2O + Phosphatidylethanolamine (dihexadecanoyl, n-C16:0) => 1-Acyl-sn-glycero-3-phosphoethanolamine (n-C16:0) + H+ + Hexadecanoate (n-C16:0)  (periplasm)
   Genes: NQ495_RS11200 [WP_009133354_1]

123. Lysophospholipase L1 (2-acylglycerophosphoethanolamine, n-C16:0) (periplasm)
   1-Acyl-sn-glycero-3-phosphoethanolamine (n-C16:0) + H2O => Sn-Glycero-3-phosphoethanolamine + H+ + Hexadecanoate (n-C16:0)  (periplasm)

124. Sulfite reductase
   5 H+ + 3 NADH + Sulfite => 3 H2O + Hydrogen sulfide + 3 NAD+  (cytosol)

Subsystem: Glycerophospholipid metabolism